Alternate Carbon Metabolism in an organism or community that the file does not name
Subsystem of MegaModel for ASV01255;seqs=8684;samples=88 from 1 members (ModelSEED/MicrobiomeNotebooks), a genome-scale metabolic model of an organism or community that the file does not name. It holds 42 reactions and 63 genes.
The model file names no subsystems; reactions are grouped by the subsystem or pathway that their identifiers have in BiGG, VMH, KEGG or MetaCyc, so a group may be only a fragment of its pathway.

1. arabinose-5-phosphate isomerase (A5PISO), EC 5.3.1.13
   D-ribulose 5-phosphate(2-) ⇌ D-Arabinose 5-phosphate  (cytosol)
   Genes: NSB1T_RS17490

2. N-Acetylneuraminate lyase (ACNML), EC 4.1.3.3
   N-acetylneuraminate → N-acetyl-D-mannosamine + Pyruvate  (cytosol)
   Genes: NSB1T_RS27495

3. alcohol dehydrogenase (glycerol) (ALCD19), EC 1.1.1.1
   D-Glyceraldehyde + H+ + NADH ⇌ Glycerol + NAD+  (cytosol)
   Genes: NSB1T_RS21300

4. alcohol dehydrogenase (butanol) (ALCD4), EC 1.1.1.-
   butanol + NAD+ ⇌ Butanal + H+ + NADH  (cytosol)
   Genes: unknown gene and NSB1T_RS16825

5. Aldehyde Dehydrogenase (Acetaldehyde, NAD) (ALDD2x), EC 1.2.1.3, 1.2.1.5
   Acetaldehyde + H2O + NAD+ → Acetate + 2 H+ + NADH  (cytosol)
   Genes: NSB1T_RS16830

6. Amylomaltase (maltotriose) (AMALT1), EC 2.4.1.25
   Maltose + maltotriose → D-glucose + Maltotetraose  (cytosol)
   Genes: NSB1T_RS26015

7. xylose isomerase (XYLI2), EC 5.3.1.5
   D-glucose ⇌ D-Fructose  (cytosol)
   Genes: NSB1T_RS21525

8. Hexokinase (D-Fructose:ATP) (HEX7), EC 2.7.1.1, 2.7.1.4
   D-Fructose + ATP → ADP + D-Fructose 6-phosphate + H+  (cytosol)
   Genes: NSB1T_RS20065 or NSB1T_RS17495

9. Mannose-6-Phosphate Isomerase (MAN6PI), EC 5.3.1.8
   D-Mannose 6-phosphate ⇌ D-Fructose 6-phosphate  (cytosol)
   Genes: NSB1T_RS26875 or NSB1T_RS23255

10. Amylomaltase (maltotetraose) (AMALT2), EC 2.4.1.25
   Maltose + Maltotetraose → maltopentaose + D-glucose  (cytosol)
   Genes: NSB1T_RS26015

11. Amylomaltase (maltopentaose) (AMALT3), EC 2.4.1.25
   Maltose + maltopentaose → Maltohexaose + D-glucose  (cytosol)
   Genes: NSB1T_RS26015

12. Amylomaltase (maltohexaose) (AMALT4), EC 2.4.1.25
   Maltose + Maltohexaose → maltoheptaose + D-glucose  (cytosol)
   Genes: NSB1T_RS26015

13. Deoxyribokinase (DRBK), EC 2.7.1.15
   2-deoxy-D-ribose + ATP → 2-deoxy-D-ribose 5-phosphate(2-) + ADP + H+  (cytosol)
   Genes: NSB1T_RS17965

14. glycerol-3-phosphate dehydrogenase (NADP) (G3PD2), EC 1.1.1.94
   Glycerol 3-phosphate + NADP+ → Dihydroxyacetone phosphate + H+ + NADPH  (cytosol)
   Genes: NSB1T_RS20995

15. Alkaline Phosphatase (ALKP), EC 3.1.3.1
   Dihydroxyacetone phosphate + H2O → glycerone + phosphate  (cytosol)
   Genes: NSB1T_RS25365 or NSB1T_RS20940

16. Glucosamine-6-Phosphate Deaminase (G6PDA), EC 3.5.99.6
   D-Glucosamine 6-phosphate + H2O → D-Fructose 6-phosphate + Ammonium  (cytosol)
   Genes: NSB1T_RS17665 or NSB1T_RS17660

17. a-galactosidase (melibiose) (GALS3), EC 3.2.1.22
   Melibiose + H2O → D-Galactose + D-glucose  (cytosol)
   Genes: NSB1T_RS18790 or NSB1T_RS17035 or NSB1T_RS18720

18. glucuronate isomerase (D-glucuronate) (GUI1), EC 5.3.1.12
   D-glucuronate ⇌ D-Fructuronate  (cytosol)
   Genes: NSB1T_RS21420

19. Mannonate oxidoreductase (MANAO), EC 1.1.1.57
   D-Mannonate + NAD+ ⇌ D-Fructuronate + H+ + NADH  (cytosol)
   Genes: NSB1T_RS25230

20. glucuronate isomerase (D-galacturonate) (GUI2), EC 5.3.1.12
   D-Galacturonate ⇌ D-Tagaturonate  (cytosol)
   Genes: NSB1T_RS21420

21. tagaturonate reductase (TAGURr), EC 1.1.1.58
   D-Altronate + NAD+ ⇌ H+ + NADH + D-Tagaturonate  (cytosol)
   Genes: NSB1T_RS21410

22. Hexokinase (D-Mannose:ATP) (HEX4), EC 2.7.1.1, 2.7.1.7
   D-Mannose + ATP → D-Mannose 6-phosphate + ADP + H+  (cytosol)

23. Phosphomannomutase (PMANM), EC 5.4.2.8
   D-Mannose 1-phosphate ⇌ D-Mannose 6-phosphate  (cytosol)
   Genes: NSB1T_RS21700

24. b-galactosidase (LACZ), EC 3.2.1.23
   Lactose + H2O → D-Galactose + D-glucose  (cytosol)
   Genes: NSB1T_RS23225 or NSB1T_RS15715 or NSB1T_RS18745 or NSB1T_RS15460 or NSB1T_RS22100 or NSB1T_RS18755 or NSB1T_RS26110 or NSB1T_RS17105 or NSB1T_RS16670 or NSB1T_RS23210 or NSB1T_RS20255 or NSB1T_RS22300 or NSB1T_RS18780 or NSB1T_RS18735 or NSB1T_RS22295 or NSB1T_RS27980 or NSB1T_RS26770 or NSB1T_RS18750 or NSB1T_RS24990 or NSB1T_RS27530

25. maltose O-acetyltransferase (MALTATr), EC 2.3.1.79
   Acetyl-CoA + Maltose ⇌ Acetyl-maltose + CoA  (cytosol)
   Genes: NSB1T_RS16170 or NSB1T_RS28490

26. methylmalonyl-CoA epimerase (MME), EC 5.1.99.1
   (R)-methylmalonyl-CoA(5-) ⇌ (S)-methylmalonyl-CoA(5-)  (cytosol)
   Genes: NSB1T_RS23470

27. Methylmalonyl Coenzyme A Decarboxylase (MMCD), EC 4.1.1.9
   (S)-methylmalonyl-CoA(5-) + H+ → Propanoyl-CoA + CO2  (cytosol)
   Genes: NSB1T_RS23450 or NSB1T_RS20260 or NSB1T_RS23465

28. Phosphate acetyltransferase (PTA2), EC 2.3.1.8
   phosphate + Propanoyl-CoA → CoA + Propanoyl phosphate  (cytosol)
   Genes: NSB1T_RS28250

29. Propionate kinase (PPAKr), EC 2.7.2.1
   Propanoyl phosphate + ADP ⇌ Propionate + ATP  (cytosol)
   Genes: NSB1T_RS28245

30. D-mannonate hydrolyase (MNNH), EC 4.2.1.8
   D-Mannonate → 2-Dehydro-3-deoxy-D-gluconate + H2O  (cytosol)
   Genes: NSB1T_RS25235

31. 2-dehydro-3-deoxygluconokinase (DDGLK), EC 2.7.1.178, 2.7.1.45
   2-Dehydro-3-deoxy-D-gluconate + ATP → 2-Dehydro-3-deoxy-D-gluconate 6-phosphate + ADP + H+  (cytosol)
   Genes: NSB1T_RS21425 or NSB1T_RS25540

32. Phosphofructokinase (PFK_2), EC 2.7.1.11
   D-Tagatose 6-phosphate + ATP → D-Tagatose 1,6-biphosphate + ADP + H+  (cytosol)
   Genes: NSB1T_RS18830

33. Phosphoglycolate Phosphatase (PGLYCP), EC 3.1.3.18
   2-phosphonatoglycolate(3-) + H2O → glycolate + phosphate  (cytosol)
   Genes: NSB1T_RS25220 or NSB1T_RS21280

34. Ribokinase (RBK), EC 2.7.1.15
   D-ribose + ATP → ADP + H+ + alpha-D-Ribose 5-phosphate  (cytosol)
   Genes: NSB1T_RS17965

35. sucrose hydrolyzing enzyme (SUCR), EC 3.2.1.26
   H2O + Sucrose → D-Fructose + D-glucose  (cytosol)

36. UDPglucose 4-Epimerase (UDPG4E), EC 5.1.3.2
   UDPglucose ⇌ UDP-D-galactose(2-)  (cytosol)
   Genes: NSB1T_RS17540 or NSB1T_RS23820

37. UDPglucose-Hexose-1-Phosphate Uridylyltransferase (UGLT), EC 2.7.7.12
   D-galactopyranose 1-phosphate + UDPglucose ⇌ D-Glucose 1-phosphate + UDP-D-galactose(2-)  (cytosol)

38. Phosphoglucomutase (PGMT), EC 5.4.2.2, 5.4.2.5, 5.4.2.8
   D-Glucose 1-phosphate ⇌ D-Glucose 6-phosphate  (cytosol)
   Genes: NSB1T_RS23180

39. alpha,alpha-trehalose-phosphate synthase (UDP-forming) (TRE6PS), EC 2.4.1.15
   D-Glucose 6-phosphate + UDPglucose → H+ + alpha,alpha-Trehalose 6-phosphate + UDP  (cytosol)
   Genes: NSB1T_RS24720

40. trehalose-phosphatase (TRE6PP), EC 3.1.3.12
   alpha,alpha-Trehalose 6-phosphate + H2O → Trehalose + phosphate  (cytosol)
   Genes: NSB1T_RS24720

41. xylose isomerase (XYLI1), EC 5.3.1.5
   aldehydo-D-xylose ⇌ D-xylulose  (cytosol)
   Genes: NSB1T_RS21525

42. Xylulokinase (XYLK), EC 2.7.1.17
   ATP + D-xylulose → ADP + H+ + D-xylulose 5-phosphate(2-)  (cytosol)
   Genes: NSB1T_RS21530

Genes: NSB1T_RS17490, NSB1T_RS27495, NSB1T_RS21300, NSB1T_RS16825, NSB1T_RS16830, NSB1T_RS25365, NSB1T_RS20940, NSB1T_RS26015, NSB1T_RS21425, NSB1T_RS25540, NSB1T_RS17965, NSB1T_RS20995, NSB1T_RS17665, NSB1T_RS17660, NSB1T_RS18790, NSB1T_RS17035, NSB1T_RS18720, NSB1T_RS21420, NSB1T_RS20065, NSB1T_RS17495, NSB1T_RS23225, NSB1T_RS15715, NSB1T_RS18745, NSB1T_RS15460, NSB1T_RS22100, NSB1T_RS18755, NSB1T_RS26110, NSB1T_RS17105, NSB1T_RS16670, NSB1T_RS23210, NSB1T_RS20255, NSB1T_RS22300, NSB1T_RS18780, NSB1T_RS18735, NSB1T_RS22295, NSB1T_RS27980, NSB1T_RS26770, NSB1T_RS18750, NSB1T_RS24990, NSB1T_RS27530, NSB1T_RS16170, NSB1T_RS28490, NSB1T_RS26875, NSB1T_RS23255, NSB1T_RS25230, NSB1T_RS23450, NSB1T_RS20260, NSB1T_RS23465, NSB1T_RS23470, NSB1T_RS25235, NSB1T_RS18830, NSB1T_RS25220, NSB1T_RS21280, NSB1T_RS23180, NSB1T_RS21700, NSB1T_RS28245, NSB1T_RS28250, NSB1T_RS21410, NSB1T_RS24720, NSB1T_RS17540, NSB1T_RS23820, NSB1T_RS21525, NSB1T_RS21530